L-leucine degradation III in an organism or community that the file does not name
Subsystem of iPN730_etac (itsamit/Lachancea-kluyveri), a genome-scale metabolic model of an organism or community that the file does not name. It holds 3 reactions and 8 genes.
The model file names no subsystems; reactions are grouped by the subsystem or pathway that their identifiers have in BiGG, VMH, KEGG or MetaCyc, so a group may be only a fragment of its pathway.

- 4MOP + H plus → 3_Methylbutanal + CO2 in the cytosol. 4-Methyl-2-oxopentanoate decarboxylase (EC 4.1.1.1), encoded by PCCGCIGL_03813 or PCCGCIGL_05670.
- 3_Methylbutanal + H plus + NADH ⇌ Isoamyl_alcohol + NAD in the cytosol. aldehyde dehydrogenase isoamyl alcohol NAD (EC 1.1.1.1, 1.1.1.265), encoded by PCCGCIGL_04824 or PCCGCIGL_02261 or PCCGCIGL_02504 or PCCGCIGL_05132.
- 3_Methylbutanal + H plus + NADH ⇌ Isoamyl_alcohol + NAD in the mitochondria. aldehyde dehydrogenase isoamyl alcohol NAD mitochondrial (EC 1.1.1.1, 1.1.1.265), encoded by PCCGCIGL_03671 or PCCGCIGL_01252.

Genes: PCCGCIGL_03813, PCCGCIGL_05670, PCCGCIGL_03671, PCCGCIGL_01252, PCCGCIGL_04824, PCCGCIGL_02261, PCCGCIGL_02504, PCCGCIGL_05132